One subsystem of Lactobacillus rhamnosus strain 4B15 (Tjmoutinho/Lactobacillus), a genome-scale metabolic model of Lacticaseibacillus rhamnosus: 3 reactions and 2 genes.
The model file names no subsystems; reactions are grouped by the subsystem or pathway that their identifiers have in BiGG, VMH, KEGG or MetaCyc, so a group may be only a fragment of its pathway.

reaction | equation | compartment | EC | gene rule | PMID
(S)-malate hydro-lyase (fumarate-forming) | L-Malate ⇌ H2O + Fumarate | cytosol | 4.2.1.2 | 47715_._288_._peg_._2034 | -
3-Carboxy-1-hydroxypropyl-ThPP:lipoamde | Lipoamide + 3-Carboxy-1-hydroxypropyl-ThPP ⇌ TPP + S-Succinyldihydrolipoamide | cytosol | 1.2.4.2 | 47715_._288_._peg_._902 | -
2-Oxoglutarate:Thiamin diphosphate 2-oxidoreductase(decarboxylating | 2-Oxoglutarate + TPP + H+ → CO2 + 3-Carboxy-1-hydroxypropyl-ThPP | cytosol | 1.2.4.2 | 47715_._288_._peg_._902 | -

Genes: 47715_._288_._peg_._902, 47715_._288_._peg_._2034

Subsystem: Citrate cycle (TCA cycle)